AGORA2 Enterococcus faecium UAA407: genome-scale metabolic model of Enterococcus faecium UAA407 (version 2.01)
AGORA2 reconstructs the metabolism of human-associated microbes: drafts from KBase/ModelSEED refined with the DEMETER pipeline (Heinken et al. 2023, PMID 36658342).

The model has 1075 reactions, 953 metabolites and 746 genes. Metabolites by compartment: cytosol 803, extracellular space 150.

Subsystems (reactions, genes):
- Exchange/demand reaction: 163, 115
- Transport, extracellular: 157, 182
- Glycerophospholipid metabolism: 112, 20
- Fatty acid synthesis: 101, 6
- Cell wall biosynthesis: 57, 26
- Nucleotide interconversion: 56, 30
- Glycolysis/gluconeogenesis: 29, 44
- Pentose phosphate pathway: 25, 24
- Pyrimidine synthesis: 22, 16
- Ubiquinone and other terpenoid-quinone biosynthesis: 19, 2
- Pyruvate metabolism: 18, 21
- Peptide metabolism: 18, 3
- Arginine and proline metabolism: 13, 16
- Fructose and mannose metabolism: 13, 13
- Pentose and glucuronate interconversions: 12, 12
- Methionine and cysteine metabolism: 12, 17
- Terpenoid backbone biosynthesis: 12, 5
- Aminosugar metabolism: 11, 12
- Purine synthesis: 11, 12
- Phenylalanine metabolism: 11, 13
- Folate metabolism: 11, 12
- Galactose metabolism: 10, 13
- NAD metabolism: 10, 8
- CoA synthesis: 9, 10
- Starch and sucrose metabolism: 9, 9
- Glycine, serine, alanine, and threonine metabolism: 8, 8
- Lysine metabolism: 7, 6
- Purine catabolism: 7, 6
- Valine, leucine, and isoleucine metabolism: 7, 4
- Plant polysaccharide degradation: 7, 4
- Pyrimidine catabolism: 7, 6
- Citric acid cycle: 7, 6
- Vitamin B12 metabolism: 6, 0
- Alanine and aspartate metabolism: 6, 8
- Reactions with no subsystem: 6, 6
- Tyrosine metabolism: 5, 8
- Glutamate metabolism: 5, 5
- Squalene and cholesterol synthesis: 5, 5
- Thiamine metabolism: 5, 6
- Propanoate metabolism: 4, 4
- Nucleotide salvage pathway: 4, 4
- Glutathione metabolism: 4, 5
- Drug metabolism: 4, 2
- Cholesterol metabolism: 4, 4
- Vitamin B6 metabolism: 4, 5
- Vitamin B2 metabolism: 4, 6
- Bile acid metabolism: 4, 3
- Glyoxylate and dicarboxylate metabolism: 3, 2
- Inositol phosphate metabolism: 3, 1
- Benzoate degradation: 2, 2
- Butanoate metabolism: 2, 1
- Fatty acid oxidation: 2, 3
- Nucleotide sugar metabolism: 2, 2
- Urea cycle: 2, 1
- ROS detoxification: 2, 2
- Phosphonate and phosphinate metabolism: 1, 1
- Ascorbate and aldarate metabolism: 1, 1
- Biotin metabolism: 1, 3
- Heme synthesis: 1, 1
- Heparan sulfate degradation: 1, 2
- tRNA Charging: 1, 1
- Miscellaneous: 1, 0
- Histidine metabolism: 1, 2
- Selenoamino acid metabolism: 1, 1
- Biosynthesis of siderophore group nonribosomal peptides: 1, 3
- Oxidative phosphorylation: 1, 1
- Lipoate metabolism: 1, 1
- Lipopolysaccharide biosynthesis: 1, 1
- Others: 1, 1
- Sulfur metabolism: 1, 2
- Unassigned: 1, 2